Glycine, serine, alanine, and threonine metabolism in Peptostreptococcus stomatis DSM 17678
Subsystem of Peptostreptococcus_stomatis_DSM_17678 (opencobra/cobratoolbox), a genome-scale metabolic model of Peptostreptococcus stomatis DSM 17678. It holds 13 reactions and 14 genes.

- L-aspartate(1-) + ATP -> 4-Phospho-L-aspartate + ADP in the cytosol. aspartate kinase, irreversible, encoded by 596315.3.peg.101 or 596315.3.peg.363.
- L-Aspartate 4-semialdehyde + Nicotinamide adenine dinucleotide phosphate + hydrogenphosphate <-> 4-Phospho-L-aspartate + proton + Nicotinamide adenine dinucleotide phosphate - reduced in the cytosol. aspartate-semialdehyde dehydrogenase (EC 1.2.1.11), encoded by 596315.3.peg.105 or 596315.3.peg.362.
- S-Aminomethyldihydrolipoylprotein + 5,6,7,8-Tetrahydrofolate -> Dihydrolipolprotein + 5,10-Methylenetetrahydrofolate + Ammonium in the cytosol. glycine cleavage complex (EC 2.1.2.10), encoded by g.2602.peg.897.
- L-homoserine + Nicotinamide adenine dinucleotide <-> L-Aspartate 4-semialdehyde + proton + Nicotinamide adenine dinucleotide - reduced in the cytosol. homoserine dehydrogenase (NADH), encoded by 596315.3.peg.104.
- L-homoserine + Nicotinamide adenine dinucleotide phosphate <-> L-Aspartate 4-semialdehyde + proton + Nicotinamide adenine dinucleotide phosphate - reduced in the cytosol. homoserine dehydrogenase (NADPH) (EC 1.1.1.3), encoded by 596315.3.peg.104.
- ATP + L-homoserine -> ADP + proton + O-phosphonato-L-homoserine(2-) in the cytosol. homoserine kinase (EC 2.7.1.39), encoded by 596315.3.peg.102.
- Water + O-phosphonato-L-homoserine(2-) -> hydrogenphosphate + L-threonine in the cytosol. Threonine Synthase (EC 4.2.3.1), encoded by 596315.3.peg.103.
- L-threonine <-> acetaldehyde + Glycine in the cytosol. Threonine Aldolase, encoded by 596315.3.peg.868.
- L-threonine -> 2-Oxobutanoate + Ammonium in the cytosol. L-Threonine Deaminase (EC 4.3.1.19), encoded by 596315.3.peg.44.
- 3-Phospho-D-glycerate + Nicotinamide adenine dinucleotide <-> 3-phosphonatooxypyruvate(3-) + proton + Nicotinamide adenine dinucleotide - reduced in the cytosol. 3-Phospho-D-glycerateNAD+ 2-oxidoreductase, encoded by 596315.3.peg.1441 or 596315.3.peg.1705.
- 3-phosphonatooxypyruvate(3-) + L-glutamate(1-) -> 2-Oxoglutarate + O-Phospho-L-serine in the cytosol. Phosphoserine Transaminase (EC 2.6.1.52), no gene assigned.
- Water + O-Phospho-L-serine -> hydrogenphosphate + L-serine in the cytosol. Phosphoserine Phosphatase (L-Serine) (EC 3.1.3.3), encoded by 596315.3.peg.1494.
- pyruvate + L-serine <-> L-alanine + 3-hydroxypyruvate in the cytosol. serine-pyruvate aminotransferase (EC 2.6.1.51), encoded by unknown gene and g.2602.peg.579.